Microbial metabolism in diverse environments - Paraburkholderia largidicola (part 2 of 2)
KEGG pathway plad01120
Organism: Paraburkholderia largidicola (Prokaryotes > Bacteria > Betaproteobacteria > Paraburkholderia)
Genes are placed on KEGG's reference pathway by orthology. The organism may not use every step.
Only part of this genome's gene assignments is listed here.

[Further reactions]
* Porphobilinogen <=> Hydroxymethylbilane. 4 Porphobilinogen + H2O <=> Hydroxymethylbilane + 4 Ammonia (R00084, EC 2.5.1.61). Catalysed by hydroxymethylbilane synthase: hemC (PPGU16_23720).
* Uroporphyrinogen III <=> Precorrin 2. 2 S-Adenosyl-L-methionine + Uroporphyrinogen III <=> 2 S-Adenosyl-L-homocysteine + Precorrin 2 (R03194, EC 2.1.1.107). Catalysed by uroporphyrin-III C-methyltransferase: PPGU16_35150.
* Glycerone phosphate <=> Methylglyoxal. Glycerone phosphate <=> Methylglyoxal + Orthophosphate (R01016, EC 4.2.3.3). Catalysed by methylglyoxal synthase: mgsA (PPGU16_22560).
* D-Ribose 5-phosphate <=> 5-Phospho-alpha-D-ribose 1-diphosphate. ATP + D-Ribose 5-phosphate <=> AMP + 5-Phospho-alpha-D-ribose 1-diphosphate (R01049, EC 2.7.6.1). Catalysed by ribose-phosphate pyrophosphokinase: prsA (PPGU16_03480).
* L-Serine <=> O-Acetyl-L-serine. L-Serine + Acetyl-CoA <=> O-Acetyl-L-serine + CoA (R00586, EC 2.3.1.30). Catalysed by serine O-acetyltransferase: PPGU16_45920.
* Hydrogen sulfide + O-Acetyl-L-serine <=> Acetate + L-Cysteine. O-Acetyl-L-serine + Hydrogen sulfide <=> L-Cysteine + Acetate (R00897, EC 2.5.1.47). Catalysed by cysteine synthase: cysM_2 (PPGU16_67320).
* L-Serine <=> 5,10-Methylenetetrahydromethanopterin. L-Serine + 5,6,7,8-Tetrahydromethanopterin <=> 5,10-Methylenetetrahydromethanopterin + Glycine + H2O (R09099, EC 2.1.2.1). Catalysed by glycine hydroxymethyltransferase: glyA1, glyA2_1, glyA2_2, glyA2_3.
* 5,10-Methylenetetrahydromethanopterin <=> 5,10-Methenyltetrahydromethanopterin. 5,10-Methylenetetrahydromethanopterin + NADP+ <=> 5,10-Methenyltetrahydromethanopterin + NADPH (R08059, EC 1.5.1.-). Catalysed by methylene-tetrahydromethanopterin dehydrogenase: PPGU16_69530.
* 2-Phospho-D-glycerate <=> 3-Phospho-D-glycerate (R01518, EC 5.4.2.11). Catalysed by 2,3-bisphosphoglycerate-dependent phosphoglycerate mutase: gpmA (PPGU16_02990).
* alpha-D-Glucose 6-phosphate <=> beta-D-Fructose 6-phosphate (R02740, EC 5.3.1.9). Catalysed by glucose-6-phosphate isomerase: pgi.
* Toluate <=> cis-1,2-Dihydroxy-4-methylcyclohexa-3,5-diene-1-carboxylate. Toluate + Oxygen + NADPH + H+ <=> cis-1,2-Dihydroxy-4-methylcyclohexa-3,5-diene-1-carboxylate + NADP+ (R05291, EC 1.14.12.-). Catalysed by benzoate/toluate 1,2-dioxygenase subunit alpha: benA; benzoate/toluate 1,2-dioxygenase subunit beta: benB; benzoate/toluate 1,2-dioxygenase reductase component: benC.
* cis-1,2-Dihydroxy-4-methylcyclohexa-3,5-diene-1-carboxylate <=> 4-Methylcatechol. cis-1,2-Dihydroxy-4-methylcyclohexa-3,5-diene-1-carboxylate + NADP+ <=> 4-Methylcatechol + CO2 + NADPH + H+ (R05293, EC 1.3.1.67). Catalysed by dihydroxycyclohexadiene carboxylate dehydrogenase: benD.
* Homogentisate <=> 4-Maleylacetoacetate. Homogentisate + Oxygen <=> 4-Maleylacetoacetate (R02519, EC 1.13.11.5). Catalysed by homogentisate 1,2-dioxygenase: hmgA (PPGU16_25690).
* 4-Hydroxybenzoate <=> Phenol. 4-Hydroxybenzoate <=> Phenol + CO2 (R01238, EC 4.1.1.61). Catalysed by flavin prenyltransferase: ubiX_1 (PPGU16_28720), ubiX_2 (PPGU16_61550).
* 3,4-Dihydroxybenzoate <=> 3-Carboxy-cis,cis-muconate. 3,4-Dihydroxybenzoate + Oxygen <=> 3-Carboxy-cis,cis-muconate (R01631, EC 1.13.11.3). Catalysed by protocatechuate 3,4-dioxygenase, alpha subunit: pcaG (PPGU16_44790); protocatechuate 3,4-dioxygenase, beta subunit: pcaH (PPGU16_44780).
* Formate <=> CO2. Formate + NAD+ <=> H+ + CO2 + NADH (R00519, EC 1.17.1.9). Catalysed by formate dehydrogenase major subunit: fdsA (PPGU16_07970), fdoG_1 (PPGU16_51870), fdoG_2 (PPGU16_63030); formate dehydrogenase iron-sulfur subunit: PPGU16_07980, fdoH_1 (PPGU16_51880), fdoH_2 (PPGU16_63040); formate dehydrogenase subunit gamma: fdsG (PPGU16_07990), fdoI_1 (PPGU16_51890), fdoI_2 (PPGU16_63050).
* 4-Hydroxybenzoate <=> 3,4-Dihydroxybenzoate. 4-Hydroxybenzoate + Oxygen + NADPH + H+ <=> 3,4-Dihydroxybenzoate + NADP+ + H2O (R01298, EC 1.14.13.2). Catalysed by p-hydroxybenzoate 3-monooxygenase: pobA_1 (PPGU16_45870), pobA_2 (PPGU16_47050).
* 4-Hydroxybenzoate <=> 4-Hydroxybenzoyl-CoA. 4-Hydroxybenzoyl-CoA + H2O <=> 4-Hydroxybenzoate + CoA (R01301, EC 3.1.2.23). Catalysed by 4-hydroxybenzoyl-CoA thioesterase: PPGU16_47980.
* Benzoate <=> (1R,6S)-1,6-Dihydroxycyclohexa-2,4-diene-1-carboxylate. Benzoate + NADPH + H+ + Oxygen <=> (1R,6S)-1,6-Dihydroxycyclohexa-2,4-diene-1-carboxylate + NADP+ (R05622, EC 1.14.12.10). Catalysed by benzoate/toluate 1,2-dioxygenase subunit alpha: benA; benzoate/toluate 1,2-dioxygenase subunit beta: benB; benzoate/toluate 1,2-dioxygenase reductase component: benC.
* Formylmethanofuran <=> Formate. Formylmethanofuran + H2O <=> Formate + Methanofuran (R08060, EC 1.2.7.12). Catalysed by formylmethanofuran dehydrogenase subunit A: fwdA.
* Formaldehyde <=> Formate. Formaldehyde + NAD+ + H2O <=> Formate + NADH + H+ (R00604, EC 1.2.1.46). Catalysed by glutathione-independent formaldehyde dehydrogenase: fdhA (PPGU16_34400).
* S-Formylglutathione <=> Formate. S-Formylglutathione + H2O <=> Formate + Glutathione (R00527, EC 3.1.2.12). Catalysed by S-formylglutathione hydrolase: fghA (PPGU16_05200).
* L-Aspartate 4-semialdehyde <=> (2S,4S)-4-Hydroxy-2,3,4,5-tetrahydrodipicolinate. L-Aspartate 4-semialdehyde + Pyruvate <=> (2S,4S)-4-Hydroxy-2,3,4,5-tetrahydrodipicolinate + H2O (R10147, EC 4.3.3.7). Catalysed by 4-hydroxy-tetrahydrodipicolinate synthase: dapA_1 (PPGU16_11780), dapA_2 (PPGU16_55670), dapA_3 (PPGU16_60130), PPGU16_61860, dapA_4 (PPGU16_75640).
* Allantoate <=> (S)-Ureidoglycolate + Urea. Allantoate + H2O <=> (S)-Ureidoglycolate + Urea (R02422, EC 3.5.3.4). Catalysed by allantoicase: alc1 (PPGU16_13150), alc2 (PPGU16_27380).
* Urea <=> HCO3- + Ammonia. Urea + 2 H2O <=> HCO3- + 2 Ammonia (R13420, EC 3.5.1.5). Catalysed by urease subunit alpha: ureC (PPGU16_24560); urease subunit beta: ureB (PPGU16_24550); urease subunit gamma: ureA (PPGU16_24540).
* Acrylamide <=> Acrylonitrile. Acrylamide <=> Acrylonitrile + H2O (R05379, EC 4.2.1.84). Catalysed by nitrile hydratase subunit alpha: nthA_1 (PPGU16_46260), nthA_2 (PPGU16_55570).
* O-Succinyl-L-homoserine + Hydrogen sulfide <=> L-Homocysteine + Succinate (R01288, EC 2.5.1.-). Catalysed by O-succinylhomoserine sulfhydrylase: metZ (PPGU16_51200).
* 3-Oxoadipate <=> 2-Maleylacetate. 3-Oxoadipate + NAD+ <=> 2-Maleylacetate + NADH + H+ (R02988, EC 1.3.1.32). Catalysed by maleylacetate reductase: macA_1 (PPGU16_55110), macA_2 (PPGU16_80360).
* 3-Oxoadipate <=> 2-Maleylacetate. 3-Oxoadipate + NADP+ <=> 2-Maleylacetate + NADPH + H+ (R02989, EC 1.3.1.32). Catalysed by maleylacetate reductase: macA_1, macA_2.
* 3-Oxoadipate <=> 3-Oxoadipyl-CoA. Succinyl-CoA + 3-Oxoadipate <=> Succinate + 3-Oxoadipyl-CoA (R02990, EC 2.8.3.6). Catalysed by 3-oxoadipate CoA-transferase, alpha subunit: pcaI (PPGU16_45860).
* D-Glucose 1-phosphate <=> UDP-glucose. UTP + D-Glucose 1-phosphate <=> Diphosphate + UDP-glucose (R00289, EC 2.7.7.9). Catalysed by UTP--glucose-1-phosphate uridylyltransferase: galU (PPGU16_10090), gtaB (PPGU16_15160), galU-1 (PPGU16_26200).
* UDP-glucose <=> UDP-glucuronate. UDP-glucose + H2O + 2 NAD+ <=> UDP-glucuronate + 2 NADH + 2 H+ (R00286, EC 1.1.1.22). Catalysed by UDPglucose 6-dehydrogenase: udg (PPGU16_08210), udg2 (PPGU16_15350).
* (R)-Lactate <=> Pyruvate. (R)-Lactate + NAD+ <=> Pyruvate + NADH + H+ (R00704, EC 1.1.1.28). Catalysed by D-lactate dehydrogenase: ldhA (PPGU16_25630).
* Ethanol <=> Acetaldehyde. Ethanol + NADP+ <=> Acetaldehyde + NADPH + H+ (R00746, EC 1.1.1.2). Catalysed by alcohol dehydrogenase (NADP+): adhC (PPGU16_34190).
* Ethanol <=> Acetaldehyde. Ethanol + NAD+ <=> Acetaldehyde + NADH + H+ (R00754, EC 1.1.1.1). Catalysed by alcohol dehydrogenase: PPGU16_76010; alcohol dehydrogenase, propanol-preferring: PPGU16_39700.
* D-Fructose 1-phosphate <=> Glycerone phosphate. D-Fructose 1-phosphate <=> Glycerone phosphate + D-Glyceraldehyde (R02568, EC 4.1.2.13). Catalysed by fructose-bisphosphate aldolase, class II: cbbA.
* beta-D-Glucose <=> beta-D-Glucose 6-phosphate. ATP + beta-D-Glucose <=> ADP + beta-D-Glucose 6-phosphate (R01600, EC 2.7.1.2). Catalysed by glucokinase: glk (PPGU16_06860).
* alpha-D-Glucose <=> alpha-D-Glucose 6-phosphate. ATP + alpha-D-Glucose <=> ADP + alpha-D-Glucose 6-phosphate (R01786, EC 2.7.1.2). Catalysed by glucokinase: glk.
* D-Glucose 1-phosphate <=> alpha-D-Glucose 6-phosphate (R00959, EC 5.4.2.2). Catalysed by phosphomannomutase / phosphoglucomutase: pgm (PPGU16_24640).
* myo-Inositol <=> 2,4,6/3,5-Pentahydroxycyclohexanone. myo-Inositol + NAD+ <=> 2,4,6/3,5-Pentahydroxycyclohexanone + NADH + H+ (R01183, EC 1.1.1.18). Catalysed by myo-inositol 2-dehydrogenase / D-chiro-inositol 1-dehydrogenase: PPGU16_10060.
* 2,4,6/3,5-Pentahydroxycyclohexanone <=> 3D-3,5/4-Trihydroxycyclohexane-1,2-dione. 2,4,6/3,5-Pentahydroxycyclohexanone <=> 3D-3,5/4-Trihydroxycyclohexane-1,2-dione + H2O (R02782, EC 4.2.1.44). Catalysed by inosose dehydratase: PPGU16_09990.
* Benzoyl phosphate <=> Benzoate. Benzoyl phosphate + H2O <=> Benzoate + Orthophosphate (R01421, EC 3.6.1.7). Catalysed by acylphosphatase: acyP (PPGU16_48620).
* Pyridoxine <=> Pyridoxal. Pyridoxine + NADP+ <=> Pyridoxal + NADPH + H+ (R01708, EC 1.1.1.65). Catalysed by pyridoxine 4-dehydrogenase: ydbC (PPGU16_70690).
* Pyridoxamine <=> Pyridoxal. Pyridoxamine + H2O + Oxygen <=> Pyridoxal + Ammonia + Hydrogen peroxide (R01710, EC 1.4.3.5). Catalysed by pyridoxamine 5'-phosphate oxidase: pdxH (PPGU16_05500).
* Pyridoxine <=> Pyridoxal. Pyridoxine + Oxygen <=> Pyridoxal + Hydrogen peroxide (R01711, EC 1.4.3.5). Catalysed by pyridoxamine 5'-phosphate oxidase: pdxH.
* L-Homoserine <=> O-Phospho-L-homoserine. ATP + L-Homoserine <=> ADP + O-Phospho-L-homoserine (R01771, EC 2.7.1.39). Catalysed by homoserine kinase type II: thrB (PPGU16_51530).
* O-Phospho-L-homoserine <=> L-Threonine. O-Phospho-L-homoserine + H2O <=> L-Threonine + Orthophosphate (R01466, EC 4.2.3.1). Catalysed by threonine synthase: thrC (PPGU16_16680).
* L-Threonine <=> Glycine. L-Threonine <=> Glycine + Acetaldehyde (R00751, EC 4.1.2.48). Catalysed by threonine aldolase: ltaE_1 (PPGU16_09900), ltaE_2 (PPGU16_43330).
* L-Homoserine <=> L-Aspartate 4-semialdehyde. L-Homoserine + NAD+ <=> L-Aspartate 4-semialdehyde + NADH + H+ (R01773, EC 1.1.1.3). Catalysed by homoserine dehydrogenase: hom (PPGU16_16690).
* L-Homoserine <=> L-Aspartate 4-semialdehyde. L-Homoserine + NADP+ <=> L-Aspartate 4-semialdehyde + NADPH + H+ (R01775, EC 1.1.1.3). Catalysed by homoserine dehydrogenase: hom.
* Pectate <=> Digalacturonate. Pectate + H2O <=> Digalacturonate + Pectate (R02360, EC 3.2.1.15). Catalysed by polygalacturonase: pglA (PPGU16_16180).
* L-Rhamnonate <=> 2-Dehydro-3-deoxy-L-rhamnonate. L-Rhamnonate <=> 2-Dehydro-3-deoxy-L-rhamnonate + H2O (R03774, EC 4.2.1.90). Catalysed by L-rhamnonate dehydratase: rhmD (PPGU16_41640).
* 4-Hydroxyphenylacetate <=> 3,4-Dihydroxyphenylacetate. 4-Hydroxyphenylacetate + Oxygen + NADH + H+ <=> 3,4-Dihydroxyphenylacetate + NAD+ + H2O (R02698, EC 1.14.14.9). Catalysed by flavin reductase (NADH): hpaC_1 (PPGU16_14070), hpaC_2 (PPGU16_74090).
* N-Succinyl-LL-2,6-diaminoheptanedioate <=> LL-2,6-Diaminoheptanedioate. N-Succinyl-LL-2,6-diaminoheptanedioate + H2O <=> Succinate + LL-2,6-Diaminoheptanedioate (R02734, EC 3.5.1.18). Catalysed by succinyl-diaminopimelate desuccinylase: dapE_1 (PPGU16_12570).
* LL-2,6-Diaminoheptanedioate <=> meso-2,6-Diaminoheptanedioate (R02735, EC 5.1.1.7). Catalysed by diaminopimelate epimerase: dapF (PPGU16_00700).
* meso-2,6-Diaminoheptanedioate <=> L-Lysine. meso-2,6-Diaminoheptanedioate <=> L-Lysine + CO2 (R00451, EC 4.1.1.20). Catalysed by diaminopimelate decarboxylase: lysA (PPGU16_29560).
* Vanillate <=> 3,4-Dihydroxybenzoate. Vanillate + Oxygen + NADH + H+ <=> 3,4-Dihydroxybenzoate + NAD+ + H2O + Formaldehyde (R05274, EC 1.14.13.82). Catalysed by vanillate monooxygenase ferredoxin subunit: vanB_2 (PPGU16_75680).
* 2-Carboxy-2,5-dihydro-5-oxofuran-2-acetate <=> 3-Carboxy-cis,cis-muconate (R03307, EC 5.5.1.2). Catalysed by 3-carboxy-cis,cis-muconate cycloisomerase: pcaB_1 (PPGU16_45840), pcaB_2 (PPGU16_78550).
* 2-Carboxy-2,5-dihydro-5-oxofuran-2-acetate <=> 2-Oxo-2,3-dihydrofuran-5-acetate. 2-Carboxy-2,5-dihydro-5-oxofuran-2-acetate <=> 2-Oxo-2,3-dihydrofuran-5-acetate + CO2 (R03470, EC 4.1.1.44). Catalysed by 4-carboxymuconolactone decarboxylase: PPGU16_16560.
* 3-Hydroxy-3-(4-methylpent-3-en-1-yl)glutaryl-CoA <=> 7-Methyl-3-oxo-6-octenoyl-CoA. 3-Hydroxy-3-(4-methylpent-3-en-1-yl)glutaryl-CoA <=> 7-Methyl-3-oxo-6-octenoyl-CoA + Acetate (R08090, EC 4.1.3.4). Catalysed by hydroxymethylglutaryl-CoA lyase: PPGU16_49940, PPGU16_72850.
* (2E)-5-Methylhexa-2,4-dienoyl-CoA <=> 3-Hydroxy-5-methylhex-4-enoyl-CoA. (2E)-5-Methylhexa-2,4-dienoyl-CoA + H2O <=> 3-Hydroxy-5-methylhex-4-enoyl-CoA (R08093, EC 4.2.1.17). Catalysed by enoyl-CoA hydratase: paaF, fadB_1.
* 2-Chloromaleylacetate <=> 2-Maleylacetate. 2-Chloromaleylacetate + NADH <=> 2-Maleylacetate + NAD+ + Cl- (R05355, EC 1.3.1.32). Catalysed by maleylacetate reductase: macA_1, macA_2.
* 2-Aminoethylphosphonate <=> Phosphonoacetaldehyde. 2-Aminoethylphosphonate + Pyruvate <=> Phosphonoacetaldehyde + L-Alanine (R04152, EC 2.6.1.37). Catalysed by 2-aminoethylphosphonate-pyruvate transaminase: phnW_1 (PPGU16_33020), phnW_2 (PPGU16_43940), phnW_3 (PPGU16_59370).
* O-Phospho-L-serine <=> 3-Phosphonooxypyruvate. O-Phospho-L-serine + 2-Oxoglutarate <=> 3-Phosphonooxypyruvate + L-Glutamate (R04173, EC 2.6.1.52). Catalysed by phosphoserine aminotransferase: serC-1 (PPGU16_08100).
* 2,3,4,5-Tetrahydrodipicolinate <=> (2S,4S)-4-Hydroxy-2,3,4,5-tetrahydrodipicolinate. 2,3,4,5-Tetrahydrodipicolinate + NAD+ + H2O <=> (2S,4S)-4-Hydroxy-2,3,4,5-tetrahydrodipicolinate + NADH + H+ (R04198, EC 1.17.1.8). Catalysed by 4-hydroxy-tetrahydrodipicolinate reductase: dapB (PPGU16_27340).
* 2,3,4,5-Tetrahydrodipicolinate <=> (2S,4S)-4-Hydroxy-2,3,4,5-tetrahydrodipicolinate. 2,3,4,5-Tetrahydrodipicolinate + NADP+ + H2O <=> (2S,4S)-4-Hydroxy-2,3,4,5-tetrahydrodipicolinate + NADPH + H+ (R04199, EC 1.17.1.8). Catalysed by 4-hydroxy-tetrahydrodipicolinate reductase: dapB.
* 3-Chloro-cis,cis-muconate <=> Protoanemonin. 3-Chloro-cis,cis-muconate <=> Protoanemonin + Hydrochloric acid + CO2 (R05390, EC 5.5.1.1). Catalysed by muconate cycloisomerase: catB.
* Protoanemonin <=> cis-Acetylacrylate. Protoanemonin + H2O <=> cis-Acetylacrylate (R05510, EC 3.1.1.45). Catalysed by carboxymethylenebutenolidase: PPGU16_51630.
* 2-Pyrone-4,6-dicarboxylate <=> (1E)-4-Oxobut-1-ene-1,2,4-tricarboxylate. 2-Pyrone-4,6-dicarboxylate + H2O <=> (1E)-4-Oxobut-1-ene-1,2,4-tricarboxylate (R04277, EC 3.1.1.57). Catalysed by 2-pyrone-4,6-dicarboxylate lactonase: PPGU16_60570.
* 2-Bromomaleylacetate <=> 2-Maleylacetate. 2-Bromomaleylacetate + NADH + H+ <=> 2-Maleylacetate + NAD+ + Bromide (R07781, EC 1.3.1.32). Catalysed by maleylacetate reductase: macA_1, macA_2.
* 2,3,4,5-Tetrahydrodipicolinate <=> N-Succinyl-2-L-amino-6-oxoheptanedioate. Succinyl-CoA + 2,3,4,5-Tetrahydrodipicolinate + H2O <=> CoA + N-Succinyl-2-L-amino-6-oxoheptanedioate (R04365, EC 2.3.1.117). Catalysed by 2,3,4,5-tetrahydropyridine-2,6-dicarboxylate N-succinyltransferase: dapD (PPGU16_12590).
* N-Succinyl-LL-2,6-diaminoheptanedioate <=> N-Succinyl-2-L-amino-6-oxoheptanedioate. N-Succinyl-LL-2,6-diaminoheptanedioate + 2-Oxoglutarate <=> N-Succinyl-2-L-amino-6-oxoheptanedioate + L-Glutamate (R04475, EC 2.6.1.17). Catalysed by acetylornithine/N-succinyldiaminopimelate aminotransferase: argD_1 (PPGU16_06500).
* 4-Carboxy-4-hydroxy-2-oxoadipate <=> (1E,3E)-4-Hydroxybuta-1,3-diene-1,2,4-tricarboxylate. 4-Carboxy-4-hydroxy-2-oxoadipate <=> (1E)-4-Oxobut-1-ene-1,2,4-tricarboxylate + H2O (R04478, EC 4.2.1.83). Catalysed by 4-oxalmesaconate hydratase: fldW_1 (PPGU16_52940), fldW_2 (PPGU16_59100), fldW_3 (PPGU16_67770), fldW_4 (PPGU16_77060), fldW_5 (PPGU16_81340).
* cis-4-Carboxymethylenebut-2-en-4-olide <=> 2-Maleylacetate. cis-4-Carboxymethylenebut-2-en-4-olide + H2O <=> 2-Maleylacetate (R03893, EC 3.1.1.45). Catalysed by carboxymethylenebutenolidase: PPGU16_51630.
* Ethanol <=> Acetaldehyde. Ethanol + 2 Ferricytochrome c <=> 2 Ferrocytochrome c + Acetaldehyde + 2 H+ (R05198, EC 1.1.2.8). Catalysed by alcohol dehydrogenase (cytochrome c): exaA (PPGU16_57260).
* 1,2-Dichloroethane <=> 2-Chloroethanol. 1,2-Dichloroethane + H2O <=> 2-Chloroethanol + Hydrochloric acid (R05284, EC 3.8.1.5). Catalysed by haloalkane dehalogenase: dhaA (PPGU16_81050).
* 2-Chloroethanol <=> Chloroacetaldehyde. 2-Chloroethanol + 2 Ferricytochrome c <=> Chloroacetaldehyde + 2 Ferrocytochrome c + 2 H+ (R05285, EC 1.1.2.8). Catalysed by alcohol dehydrogenase (cytochrome c): exaA.
* Chloroacetaldehyde <=> Chloroacetic acid. Chloroacetaldehyde + NAD+ + H2O <=> Chloroacetic acid + NADH + H+ (R05286, EC 1.2.1.3). Catalysed by aldehyde dehydrogenase (NAD+): PPGU16_56650, PPGU16_72570.
* Chloroacetic acid <=> Glycolate. Chloroacetic acid + H2O <=> Glycolate + Hydrochloric acid (R05287, EC 3.8.1.2). Catalysed by 2-haloacid dehalogenase: dheII_1 (PPGU16_12370).
* 4-Methylmuconolactone <=> 3-Methyl-cis,cis-hexadienedioate (R05300, EC 5.5.1.1). Catalysed by muconate cycloisomerase: catB.
* trans-1,3-Dichloropropene <=> trans-3-Chloro-2-propene-1-ol. trans-1,3-Dichloropropene + H2O <=> trans-3-Chloro-2-propene-1-ol + Hydrochloric acid (R05367, EC 3.8.1.5). Catalysed by haloalkane dehalogenase: dhaA.
* trans-3-Chloro-2-propene-1-ol <=> trans-3-Chloroallyl aldehyde. trans-3-Chloro-2-propene-1-ol + NAD+ <=> trans-3-Chloroallyl aldehyde + NADH + H+ (R05233, EC 1.1.1.1). Catalysed by alcohol dehydrogenase: PPGU16_76010; alcohol dehydrogenase, propanol-preferring: PPGU16_39700.
* trans-3-Chloroallyl aldehyde <=> trans-3-Chloroacrylic acid. trans-3-Chloroallyl aldehyde + H2O <=> trans-3-Chloroacrylic acid + 2 H+ (R05237, EC 1.2.1.3). Catalysed by aldehyde dehydrogenase (NAD+): PPGU16_56650, PPGU16_72570.
* cis-1,3-Dichloropropene <=> cis-3-Chloro-2-propene-1-ol. cis-1,3-Dichloropropene + H2O <=> cis-3-Chloro-2-propene-1-ol + Hydrochloric acid (R05368, EC 3.8.1.5). Catalysed by haloalkane dehalogenase: dhaA.
* cis-3-Chloro-2-propene-1-ol <=> cis-3-Chloroallyl aldehyde. cis-3-Chloro-2-propene-1-ol + NAD+ <=> cis-3-Chloroallyl aldehyde + NADH + H+ (R05234, EC 1.1.1.1). Catalysed by alcohol dehydrogenase: PPGU16_76010; alcohol dehydrogenase, propanol-preferring: PPGU16_39700.
* cis-3-Chloroallyl aldehyde <=> cis-3-Chloroacrylic acid. cis-3-Chloroallyl aldehyde + H2O <=> cis-3-Chloroacrylic acid + 2 H+ (R05238, EC 1.2.1.3). Catalysed by aldehyde dehydrogenase (NAD+): PPGU16_56650, PPGU16_72570.
* 1,3,4,6-Tetrachloro-1,4-cyclohexadiene <=> 2,4,5-Trichloro-2,5-cyclohexadiene-1-ol. 1,3,4,6-Tetrachloro-1,4-cyclohexadiene + H2O <=> 2,4,5-Trichloro-2,5-cyclohexadiene-1-ol + Hydrochloric acid (R05369, EC 3.8.1.5). Catalysed by haloalkane dehalogenase: dhaA.
* 2,4,5-Trichloro-2,5-cyclohexadiene-1-ol <=> 2,5-Dichloro-2,5-cyclohexadiene-1,4-diol. 2,4,5-Trichloro-2,5-cyclohexadiene-1-ol + H2O <=> 2,5-Dichloro-2,5-cyclohexadiene-1,4-diol + Hydrochloric acid (R05370, EC 3.8.1.5). Catalysed by haloalkane dehalogenase: dhaA.
* Phenylpropanoate <=> cis-3-(Carboxy-ethyl)-3,5-cyclo-hexadiene-1,2-diol. Phenylpropanoate + Oxygen + NADH + H+ <=> cis-3-(Carboxy-ethyl)-3,5-cyclo-hexadiene-1,2-diol + NAD+ (R06782, EC 1.14.12.19). Catalysed by 3-phenylpropionate/trans-cinnamate dioxygenase ferredoxin component: PPGU16_49730.
* 4-Chlorocatechol <=> 3-Chloro-cis,cis-muconate. 4-Chlorocatechol + Oxygen <=> 3-Chloro-cis,cis-muconate (R04258, EC 1.13.11.1). Catalysed by catechol 1,2-dioxygenase: catA.
* cis-2-Chloro-4-carboxymethylenebut-2-en-1,4-olide <=> 2-Chloromaleylacetate. cis-2-Chloro-4-carboxymethylenebut-2-en-1,4-olide + H2O <=> 2-Chloromaleylacetate (R05511, EC 3.1.1.45). Catalysed by carboxymethylenebutenolidase: PPGU16_51630.
* trans-4-Carboxymethylenebut-2-en-4-olide <=> 2-Maleylacetate. trans-4-Carboxymethylenebut-2-en-4-olide + H2O <=> 2-Maleylacetate (R06838, EC 3.1.1.45). Catalysed by carboxymethylenebutenolidase: PPGU16_51630.
* 2,5-Dichloro-carboxymethylenebut-2-en-4-olide <=> 2,5-Dichloro-4-oxohex-2-enedioate. 2,5-Dichloro-carboxymethylenebut-2-en-4-olide + H2O <=> 2,5-Dichloro-4-oxohex-2-enedioate (R06835, EC 3.1.1.45). Catalysed by carboxymethylenebutenolidase: PPGU16_51630.
* 2,5-Dichloro-4-oxohex-2-enedioate <=> 2-Chloro-3-oxoadipate. 2,5-Dichloro-4-oxohex-2-enedioate + 2 NADH + 2 H+ <=> 2-Chloro-3-oxoadipate + Hydrochloric acid + 2 NAD+ (R06848, EC 1.3.1.32). Catalysed by maleylacetate reductase: macA_1, macA_2.
* 1-Hydroxymethylnaphthalene <=> 1-Naphthaldehyde. 1-Hydroxymethylnaphthalene + NAD+ <=> 1-Naphthaldehyde + NADH + H+ (R06917, EC 1.1.1.1). Catalysed by alcohol dehydrogenase: PPGU16_76010; alcohol dehydrogenase, propanol-preferring: PPGU16_39700.
* (2-Naphthyl)methanol <=> 2-Naphthaldehyde. (2-Naphthyl)methanol + NAD+ <=> 2-Naphthaldehyde + NADH + H+ (R06927, EC 1.1.1.1). Catalysed by alcohol dehydrogenase: PPGU16_76010; alcohol dehydrogenase, propanol-preferring: PPGU16_39700.
* Phenylacetonitrile <=> 2-Phenylacetamide. Phenylacetonitrile + H2O <=> 2-Phenylacetamide (R07854, EC 4.2.1.84). Catalysed by nitrile hydratase subunit alpha: nthA_1, nthA_2.
* beta-1,2,3,4,5,6-Hexachlorocyclohexane <=> beta-2,3,4,5,6-Pentachlorocyclohexanol. beta-1,2,3,4,5,6-Hexachlorocyclohexane + H2O <=> beta-2,3,4,5,6-Pentachlorocyclohexanol + Hydrochloric acid (R07669, EC 3.8.1.5). Catalysed by haloalkane dehalogenase: dhaA.
* beta-2,3,4,5,6-Pentachlorocyclohexanol <=> beta-2,3,5,6-Tetrachloro-1,4-cyclohexanediol. beta-2,3,4,5,6-Pentachlorocyclohexanol + H2O <=> beta-2,3,5,6-Tetrachloro-1,4-cyclohexanediol + Hydrochloric acid (R07670, EC 3.8.1.5). Catalysed by haloalkane dehalogenase: dhaA.
* Bromoxynil <=> 3,5-Dibromo-4-hydroxybenzamide. Bromoxynil + H2O <=> 3,5-Dibromo-4-hydroxybenzamide (R07780, EC 4.2.1.84). Catalysed by nitrile hydratase subunit alpha: nthA_1, nthA_2.
* Benzonitrile <=> Benzamide. Benzonitrile + H2O <=> Benzamide (R05596, EC 4.2.1.84). Catalysed by nitrile hydratase subunit alpha: nthA_1, nthA_2.
* 2-Fluorobenzoate <=> 2-Fluorocyclohexadiene-cis,cis-1,2-diol-1-carboxylate. 2-Fluorobenzoate + NADH + H+ + Oxygen <=> 2-Fluorocyclohexadiene-cis,cis-1,2-diol-1-carboxylate + NAD+ (R08100, EC 1.14.12.10). Catalysed by benzoate/toluate 1,2-dioxygenase subunit alpha: benA; benzoate/toluate 1,2-dioxygenase subunit beta: benB; benzoate/toluate 1,2-dioxygenase reductase component: benC.
* 2-Fluorobenzoate <=> 6-Fluorocyclohexadiene-cis,cis-1,2-diol-1-carboxylate. 2-Fluorobenzoate + NADH + H+ + Oxygen <=> 6-Fluorocyclohexadiene-cis,cis-1,2-diol-1-carboxylate + NAD+ (R08101, EC 1.14.12.10). Catalysed by benzoate/toluate 1,2-dioxygenase subunit alpha: benA; benzoate/toluate 1,2-dioxygenase subunit beta: benB; benzoate/toluate 1,2-dioxygenase reductase component: benC.
* 3-Fluorocatechol <=> 2-Fluoro-cis,cis-muconate. 3-Fluorocatechol + Oxygen <=> 2-Fluoro-cis,cis-muconate (R08114, EC 1.13.11.1). Catalysed by catechol 1,2-dioxygenase: catA.
* 5-Fluoromuconolactone <=> 2-Maleylacetate. 5-Fluoromuconolactone + H2O <=> 2-Maleylacetate + Hydrofluoric acid (R08120, EC 3.1.1.45). Catalysed by carboxymethylenebutenolidase: PPGU16_51630.
* 4-Fluorocatechol <=> 3-Fluoro-cis,cis-muconate. 4-Fluorocatechol + Oxygen <=> 3-Fluoro-cis,cis-muconate (R08115, EC 1.13.11.1). Catalysed by catechol 1,2-dioxygenase: catA.
* 3-Fluoro-cis,cis-muconate <=> 4-Fluoromuconolactone (R08116, EC 5.5.1.1). Catalysed by muconate cycloisomerase: catB.
* 4-Fluoromuconolactone <=> 2-Maleylacetate. 4-Fluoromuconolactone + H2O <=> 2-Maleylacetate + Hydrofluoric acid (R08121, EC 3.1.1.45). Catalysed by carboxymethylenebutenolidase: PPGU16_51630.
* 3-Fluorobenzoate <=> 3-Fluorocyclohexadiene-cis,cis-1,2-diol-1-carboxylate. 3-Fluorobenzoate + NADH + Oxygen + H+ <=> 3-Fluorocyclohexadiene-cis,cis-1,2-diol-1-carboxylate + NAD+ (R08108, EC 1.14.12.10). Catalysed by benzoate/toluate 1,2-dioxygenase subunit alpha: benA; benzoate/toluate 1,2-dioxygenase subunit beta: benB; benzoate/toluate 1,2-dioxygenase reductase component: benC.
* 3-Fluorocyclohexadiene-cis,cis-1,2-diol-1-carboxylate <=> 3-Fluorocatechol. 3-Fluorocyclohexadiene-cis,cis-1,2-diol-1-carboxylate + NAD+ <=> 3-Fluorocatechol + NADH + CO2 + H+ (R08111, EC 1.3.1.25). Catalysed by dihydroxycyclohexadiene carboxylate dehydrogenase: benD.
* 3-Fluorobenzoate <=> 5-Fluorocyclohexadiene-cis,cis-1,2-diol-1-carboxylate. 3-Fluorobenzoate + NADH + H+ + Oxygen <=> 5-Fluorocyclohexadiene-cis,cis-1,2-diol-1-carboxylate + NAD+ (R08109, EC 1.14.12.10). Catalysed by benzoate/toluate 1,2-dioxygenase subunit alpha: benA; benzoate/toluate 1,2-dioxygenase subunit beta: benB; benzoate/toluate 1,2-dioxygenase reductase component: benC.
* 5-Fluorocyclohexadiene-cis,cis-1,2-diol-1-carboxylate <=> 4-Fluorocatechol. 5-Fluorocyclohexadiene-cis,cis-1,2-diol-1-carboxylate + NAD+ <=> 4-Fluorocatechol + NADH + CO2 + H+ (R08112, EC 1.3.1.25). Catalysed by dihydroxycyclohexadiene carboxylate dehydrogenase: benD.
* 4-Fluorobenzoate <=> 4-Fluorocyclohexadiene-cis,cis-1,2-diol-1-carboxylate. 4-Fluorobenzoate + NADH + H+ + Oxygen <=> 4-Fluorocyclohexadiene-cis,cis-1,2-diol-1-carboxylate + NAD+ (R08110, EC 1.14.12.10). Catalysed by benzoate/toluate 1,2-dioxygenase subunit alpha: benA; benzoate/toluate 1,2-dioxygenase subunit beta: benB; benzoate/toluate 1,2-dioxygenase reductase component: benC.
* 4-Fluorocyclohexadiene-cis,cis-1,2-diol-1-carboxylate <=> 4-Fluorocatechol. 4-Fluorocyclohexadiene-cis,cis-1,2-diol-1-carboxylate + NAD+ <=> 4-Fluorocatechol + NADH + CO2 + H+ (R08113, EC 1.3.1.25). Catalysed by dihydroxycyclohexadiene carboxylate dehydrogenase: benD.
* L-Fucose <=> L-Fucono-1,5-lactone. L-Fucose + NAD+ <=> L-Fucono-1,5-lactone + NADH + H+ (R08926, EC 1.1.1.122). Catalysed by D-threo-aldose 1-dehydrogenase: fdh_3 (PPGU16_59730).
* Tetrachlorocatechol <=> Tetrachloro-cis,cis-muconate. Tetrachlorocatechol + Oxygen <=> Tetrachloro-cis,cis-muconate (R09134, EC 1.13.11.1). Catalysed by catechol 1,2-dioxygenase: catA.
* 2,3,5-Trichlorodienelactone <=> 2,3,5-Trichloromaleylacetate. 2,3,5-Trichlorodienelactone + H2O <=> 2,3,5-Trichloromaleylacetate (R09136, EC 3.1.1.45). Catalysed by carboxymethylenebutenolidase: PPGU16_51630.
* 2,3,5-Trichloromaleylacetate <=> 2,4-Dichloro-3-oxoadipate. 2,3,5-Trichloromaleylacetate + 2 NADH + 2 H+ <=> 2,4-Dichloro-3-oxoadipate + 2 NAD+ + Hydrochloric acid (R09137, EC 1.3.1.32). Catalysed by maleylacetate reductase: macA_1, macA_2.
* 2,3,5-Trichloromaleylacetate <=> 2,4-Dichloro-3-oxoadipate. 2,3,5-Trichloromaleylacetate + 2 NADPH + 2 H+ <=> 2,4-Dichloro-3-oxoadipate + 2 NADP+ + Hydrochloric acid (R09138, EC 1.3.1.32). Catalysed by maleylacetate reductase: macA_1, macA_2.
* 3-Chloro-2-methyldienelactone <=> 3-Chloro-2-methylmaleylacetate. 3-Chloro-2-methyldienelactone + H2O <=> 3-Chloro-2-methylmaleylacetate (R09220, EC 3.1.1.45). Catalysed by carboxymethylenebutenolidase: PPGU16_51630.
* 2-Chloro-5-methyl-cis-dienelactone <=> 2-Chloro-5-methylmaleylacetate. 2-Chloro-5-methyl-cis-dienelactone + H2O <=> 2-Chloro-5-methylmaleylacetate (R09222, EC 3.1.1.45). Catalysed by carboxymethylenebutenolidase: PPGU16_51630.
* 2-Chloro-5-methylmaleylacetate <=> 5-Methylmaleylacetate. 2-Chloro-5-methylmaleylacetate + NADH + H+ <=> 5-Methylmaleylacetate + NAD+ + Hydrochloric acid (R09223, EC 1.3.1.32). Catalysed by maleylacetate reductase: macA_1, macA_2.
* 5-Methylmaleylacetate <=> 2-Methyl-3-oxoadipate. 5-Methylmaleylacetate + NADH + H+ <=> 2-Methyl-3-oxoadipate + NAD+ (R09224, EC 1.3.1.32). Catalysed by maleylacetate reductase: macA_1, macA_2.
* 1D-chiro-Inositol <=> 1-Keto-D-chiro-inositol. 1D-chiro-Inositol + NAD+ <=> 1-Keto-D-chiro-inositol + NADH + H+ (R09951, EC 1.1.1.369). Catalysed by myo-inositol 2-dehydrogenase / D-chiro-inositol 1-dehydrogenase: PPGU16_10060.
* 2-Furoyl-CoA <=> S-(5-Hydroxy-2-furoyl)-CoA. 2-Furoyl-CoA + Acceptor + H2O <=> S-(5-Hydroxy-2-furoyl)-CoA + Reduced acceptor (R02987, EC 1.3.99.8). Catalysed by 2-furoyl-CoA dehydrogenase large subunit: cutL_1 (PPGU16_67710); 2-furoyl-CoA dehydrogenase FAD binding subunit: cutM_1 (PPGU16_67700).
* 2,5-Furandicarboxylate <=> 2-Furoate. 2,5-Furandicarboxylate <=> 2-Furoate + CO2 (R10213). Catalysed by 2,5-furandicarboxylate decarboxylase 2: ubiX_3 (PPGU16_67720).

[Other genes on the map]
* fdx_1 (PPGU16_11520): ferredoxin, 2Fe-2S [K04755]
* fdx_2 (PPGU16_53010): ferredoxin, 2Fe-2S [K04755]
* PPGU16_43420: hypothetical protein [K16257]

[Modules complete in this genome]
* Pentose phosphate pathway, non-oxidative phase, fructose-6P => ribose-5P (M00007)
* Entner-Doudoroff pathway, glucose-6P => glyceraldehyde-3P + pyruvate (M00008)
* Benzoate degradation, benzoate => catechol / methylbenzoate => methylcatechol (M00551)
* Catechol ortho-cleavage, catechol => 3-oxoadipate (M00568)
* Phosphate acetyltransferase-acetate kinase pathway, acetyl-CoA => acetate (M00579)
* CAM (Crassulacean acid metabolism), dark (M00168)
* Ectoine degradation, ectoine => aspartate (M00919)
* Methylcitrate cycle (M00982)
